A KEGG organism pathway
Organism: Corynebacterium pseudotuberculosis 42/02-A (Prokaryotes > Bacteria > Actinomycetota > Corynebacterium)
The steps and any description are KEGG's general ones. This genome's genes are matched to them by orthology.

[Reaction sequence 1]
(1) L-Glutamate => L-Glutamyl 5-phosphate. ATP + L-Glutamate <=> ADP + L-Glutamyl 5-phosphate (R00239, EC 2.7.2.11). Catalysed by glutamate 5-kinase: proB (Cp4202_1573).
(2) L-Glutamyl 5-phosphate => L-Glutamate 5-semialdehyde. L-Glutamate 5-semialdehyde + Orthophosphate + NADP+ <=> L-Glutamyl 5-phosphate + NADPH + H+ (R03313, EC 1.2.1.41). Catalysed by glutamate-5-semialdehyde dehydrogenase: proA (Cp4202_1569).
(3) L-Glutamate 5-semialdehyde <=> (S)-1-Pyrroline-5-carboxylate. L-Glutamate 5-semialdehyde <=> (S)-1-Pyrroline-5-carboxylate + H2O (R03314). Non-enzymatic.
(4) (S)-1-Pyrroline-5-carboxylate <=> L-Proline. L-Proline + NADP+ <=> (S)-1-Pyrroline-5-carboxylate + NADPH + H+ (R01251, EC 1.5.1.2). Catalysed by pyrroline-5-carboxylate reductase: proC (Cp4202_0261).

[Further reactions]
(S)-1-Pyrroline-5-carboxylate <=> L-Proline. L-Proline + NAD+ <=> (S)-1-Pyrroline-5-carboxylate + NADH + H+ (R01248, EC 1.5.1.2). Catalysed by pyrroline-5-carboxylate reductase: proC.
L-1-Pyrroline-3-hydroxy-5-carboxylate => Hydroxyproline. Hydroxyproline + NAD+ <=> L-1-Pyrroline-3-hydroxy-5-carboxylate + NADH + H+ (R03291, EC 1.5.1.2). Catalysed by pyrroline-5-carboxylate reductase: proC.
L-1-Pyrroline-3-hydroxy-5-carboxylate => Hydroxyproline. Hydroxyproline + NADP+ <=> L-1-Pyrroline-3-hydroxy-5-carboxylate + NADPH + H+ (R03293, EC 1.5.1.2). Catalysed by pyrroline-5-carboxylate reductase: proC.
Peptide => L-Proline. Peptide + H2O <=> L-Proline + Peptide (R00135, EC 3.4.11.5). Catalysed by proline iminopeptidase: pip (Cp4202_0687).

Name of this pathway: Arginine and proline metabolism - Corynebacterium pseudotuberculosis 42/02-A
KEGG pathway cos00330
Class: Metabolism > Amino acid metabolism

[Modules complete in this genome]
Proline biosynthesis, glutamate => proline (M00015)
